One subsystem of KBase model GCF_000964565.1, a genome-scale metabolic model of Yersinia ruckeri: 8 reactions and 8 genes.
The model file names no subsystems; reactions are grouped by the subsystem or pathway that their identifiers have in BiGG, VMH, KEGG or MetaCyc, so a group may be only a fragment of its pathway.

1. L-ribulose-5-phosphate 4-epimerase, EC 5.1.3.4
   L-ribulose-5-phosphate ⇌ D-Xylulose5-phosphate  (cytosol)
   Genes: UGYR_RS01875

2. UTP:alpha-D-glucose-1-phosphate uridylyltransferase, EC 2.7.7.9
   UTP + Glucose-1-phosphate ⇌ PPi + UDP-glucose  (cytosol)
   Genes: UGYR_RS16140 and UGYR_RS16135

3. D-Galacturonate aldose-ketose-isomerase, EC 5.3.1.12
   D-Galacturonate ⇌ D-Tagaturonate  (cytosol)
   Genes: UGYR_RS07885

4. D-Altronate:NAD+ 3-oxidoreductase, EC 1.1.1.58
   NAD + D-Altronate ⇌ NADH + H+ + D-Tagaturonate  (cytosol)
   Genes: UGYR_RS07880

5. D-altronate hydro-lyase (2-dehydro-3-deoxy-D-gluconate-forming), EC 4.2.1.7
   D-Altronate → H2O + 2-keto-3-deoxygluconate  (cytosol)
   Genes: UGYR_RS07875

6. D-Mannonate:NAD+ 5-oxidoreductase, EC 1.1.1.57
   NAD + D-Mannonate ⇌ NADH + H+ + D-Fructuronate  (cytosol)
   Genes: UGYR_RS04185

7. D-glucuronate aldose-ketose-isomerase, EC 5.3.1.12
   Glucuronate ⇌ D-Fructuronate  (cytosol)
   Genes: UGYR_RS07885

8. D-mannonate hydro-lyase, EC 4.2.1.8
   D-Mannonate → H2O + 2-keto-3-deoxygluconate  (cytosol)
   Genes: UGYR_RS04180

Subsystem: Pentose and glucuronate interconversions